One subsystem of Lactobacillus rhamnosus strain Pen (Tjmoutinho/Lactobacillus), a genome-scale metabolic model of Lacticaseibacillus rhamnosus: 3 reactions and 4 genes.
The model file names no subsystems; reactions are grouped by the subsystem or pathway that their identifiers have in BiGG, VMH, KEGG or MetaCyc, so a group may be only a fragment of its pathway.

- ATP + Acetate ⇌ ADP + Acetylphosphate in the cytosol. ATP:acetate phosphotransferase (EC 2.7.2.1, 2.7.2.15), encoded by 47715_._277_._peg_._2934 or 47715_._277_._peg_._956.
- Phosphate + Acetyl-CoA ⇌ CoA + Acetylphosphate in the cytosol. acetyl-CoA:phosphate acetyltransferase (EC 2.3.1.8), encoded by 47715_._277_._peg_._2149.
- L-Arginine + Taurine ⇌ Ornithine + Taurocyamine in the cytosol. L-arginine:taurine amidinotransferase (EC 2.1.4.1), encoded by 47715_._277_._peg_._373.

Genes: 47715_._277_._peg_._2934, 47715_._277_._peg_._956, 47715_._277_._peg_._373, 47715_._277_._peg_._2149

Subsystem: Taurine and hypotaurine metabolism